1114_or_mb1_mdr_rdr_dp_mb2_lib_bz_fix (JorgeAEP/JorgeEspejel_MasterThesis): Murein Recycling
Organism: an organism or community that the file does not name
18 reactions and 16 genes.
The model file names no subsystems; reactions are grouped by the subsystem or pathway that their identifiers have in BiGG, VMH, KEGG or MetaCyc, so a group may be only a fragment of its pathway.

- D-Alanyl-D-alanine + H2O => 2 D-Alanine in the cytosol. D-alanine-D-alanine dipeptidase (EC 3.4.13.22), encoded by OCMEHE_02269.
- D-Alanyl-D-alanine + H2O => 2 D-Alanine in the periplasm. D alanine D alanine dipeptidase (EC 3.4.13.22), encoded by OCMEHE_02268.
- L-alanine-L-glutamate + H2O => L-Alanine + L-Glutamate in the cytosol. L-alanyl-gamma-L-glutamate peptidase (EC 3.4.13.18), encoded by OCMEHE_02580.
- H2O + Two disacharide linked murein units, pentapeptide crosslinked tetrapeptide (A2pm->D-ala) (middle of chain) => Two linked disacharide pentapeptide and tetrapeptide murein units (uncrosslinked, middle of chain) in the periplasm. Murein D,D-endopeptidase (murein5px4p) (periplasm), encoded by OCMEHE_01375 or OCMEHE_02105 or OCMEHE_02225 or OCMEHE_02723.
- H2O + Three disacharide linked murein units (tetrapeptide crosslinked tetrapeptide (A2pm->D-ala) & tetrapeptide corsslinked tetrapeptide (A2pm->D-ala)) (middle of chain) => Three disacharide linked murein units (tetrapeptide crosslinked tetrapeptide (A2pm->D-ala), one uncrosslinked tetrapaptide) (middle of chain) in the periplasm. Murein D,D-endopeptidase (murein4px4px4p) (periplasm), encoded by OCMEHE_01375 or OCMEHE_02105 or OCMEHE_02225 or OCMEHE_02723.
- Three disacharide linked murein units (tetrapeptide crosslinked tetrapeptide (A2pm->D-ala), one uncrosslinked tetrapaptide) (middle of chain) => N-Acetyl-D-glucosamine(anhydrous)N-Acetylmuramyl-tetrapeptide + Two disacharide linked murein units, tetrapeptide corsslinked tetrapeptide (A2pm->D-ala) (middle of chain) in the periplasm. Murein lytic transglycosylase (murein4px4p4p) (periplasm), encoded by OCMEHE_02827.
- N-Acetyl-D-glucosamine(anhydrous)N-Acetylmuramyl-tetrapeptide + H2O => L-alanine-D-glutamate-meso-2,6-diaminoheptanedioate-D-alanine + N-Acetyl-D-glucosamine(anhydrous)N-Acetylmuramic acid in the periplasm. N-Acetyl-D-glucosamine(anhydrous)N-Acetylmuramyl-tetrapeptide amidase (periplasm), no gene assigned.
- L-alanine-D-glutamate-meso-2,6-diaminoheptanedioate-D-alanine + H2O => L-alanine-D-glutamate-meso-2,6-diaminoheptanedioate + D-Alanine in the periplasm. Tetrapeptide L,D-carboxypeptidase (periplasm), encoded by OCMEHE_01375.
- L-alanine-D-glutamate-meso-2,6-diaminoheptanedioate [periplasm] + ATP [cytosol] + H2O [cytosol] => L-alanine-D-glutamate-meso-2,6-diaminoheptanedioate [cytosol] + ADP [cytosol] + H+ [cytosol] + Phosphate [cytosol]. Tripeptide (LalaDgluMdap) transport via ABC system (periplasm), encoded by OCMEHE_01150 or OCMEHE_02390 or (OCMEHE_00177 and OCMEHE_00208 and OCMEHE_01168) or (OCMEHE_00177 and OCMEHE_00208 and OCMEHE_01168 and OCMEHE_02221).
- L-alanine-D-glutamate-meso-2,6-diaminoheptanedioate + ATP + UDP-N-acetylmuramate => ADP + H+ + Phosphate + UDP-N-acetylmuramoyl-L-alanyl-D-gamma-glutamyl-meso-2,6-diaminopimelate in the cytosol. UDP-N-acetylmuramate:L-alanyl-gamma-D-glutamyl-meso-diaminopimelate ligase, no gene assigned.
- L-alanine-D-glutamate-meso-2,6-diaminoheptanedioate-D-alanine [periplasm] + ATP [cytosol] + H2O [cytosol] => L-alanine-D-glutamate-meso-2,6-diaminoheptanedioate-D-alanine [cytosol] + ADP [cytosol] + H+ [cytosol] + Phosphate [cytosol]. Tetrapeptide (LalaDgluMdapDala) transport via ABC system (periplasm), encoded by OCMEHE_01150 or OCMEHE_02390 or (OCMEHE_00177 and OCMEHE_00208 and OCMEHE_01168).
- L-alanine-D-glutamate-meso-2,6-diaminoheptanedioate-D-alanine + H2O => L-alanine-D-glutamate-meso-2,6-diaminoheptanedioate + D-Alanine in the cytosol. Tetrapeptide L,D-carboxypeptidase, no gene assigned.
- H2O + Two disacharide linked murein units, tetrapeptide corsslinked tetrapeptide (A2pm->D-ala) (middle of chain) => Two linked disacharide tetrapeptide murein units (uncrosslinked, middle of chain) in the periplasm. Murein D,D-endopeptidase (murein4px4p) (periplasm), encoded by OCMEHE_01375 or OCMEHE_02105 or OCMEHE_02225 or OCMEHE_02723.
- Two linked disacharide tetrapeptide murein units (uncrosslinked, middle of chain) => 2 N-Acetyl-D-glucosamine(anhydrous)N-Acetylmuramyl-tetrapeptide in the periplasm. Murein lytic transglycosylase (murein4p4p) (periplasm), encoded by OCMEHE_02827.
- H2O + Two disacharide linked murein units, tripeptide crosslinked tripeptide (A2pm->A2pm) (middle of chain) => Two linked disacharide tripeptide murein units (uncrosslinked, middle of chain) in the periplasm. Murein L,D-endopeptidase (murein3px3p) (periplasm), encoded by OCMEHE_00839 or OCMEHE_01790.
- Two linked disacharide tripeptide murein units (uncrosslinked, middle of chain) => 2 N-Acetyl-D-glucosamine(anhydrous)N-Acetylmuramyl-tripeptide in the periplasm. Murein lytic transglycosylase (murein3p3p) (periplasm), encoded by OCMEHE_02827.
- N-Acetyl-D-glucosamine(anhydrous)N-Acetylmuramyl-tripeptide + H2O => L-alanine-D-glutamate-meso-2,6-diaminoheptanedioate + N-Acetyl-D-glucosamine(anhydrous)N-Acetylmuramic acid in the periplasm. N-Acetyl-D-glucosamine(anhydrous)N-Acetylmuramyl-tripeptide amidase (periplasm), no gene assigned.
- H2O + Two disacharide linked murein units, pentapeptide corsslinked tripeptide (A2pm->A2pm) (middle of chain) => Two linked disacharide pentapeptide and tripeptide murein units (uncrosslinked, middle of chain) in the periplasm. Murein L,D-endopeptidase (murein5px3p) (periplasm), encoded by OCMEHE_00839 or OCMEHE_01790.